Empty model structure (CompBtBs/DenoisingFBA): Transport, Mitochondrial
Organism: an organism or community that the file does not name
33 reactions and 19 genes.
The model file names no subsystems; reactions are grouped by the subsystem or pathway that their identifiers have in BiGG, VMH, KEGG or MetaCyc, so a group may be only a fragment of its pathway.

1. ANT (ATPtm), EC 2.7.4.6
   ADPc [cytosol] + ATPm [mitochondrium] => ADPm [mitochondrium] + ATPc [cytosol]
   Genes: G_ENSG00000005022 or G_ENSG00000151729 or G_ENSG00000169100

2. TransportCO2 (CO2tm)
   CO2c [cytosol] <=> CO2m [mitochondrium]

3. TransportO2 (O2tm)
   O2c [cytosol] => O2m [mitochondrium]

4. GNT (r0801)
   GDPc [cytosol] + GTPm [mitochondrium] <=> GDPm [mitochondrium] + GTPc [cytosol]
   Genes: G_ENSG00000169100

5. AQP8 (H2Otm)
   H2Oc [cytosol] <=> H2Om [mitochondrium]
   Genes: G_ENSG00000103375

6. TransportNH3 (NH4tm)
   NH3c [cytosol] <=> NH3m [mitochondrium]

7. TransportGLU5SA (GLU5SAtmc)
   Lglu5semialdehydem [mitochondrium] <=> Lglu5semialdehydec [cytosol]

8. TransportHMGCoA (HMGCOAtm)
   HMGCoAm [mitochondrium] <=> HMGCoAc [cytosol]

9. TransportLeu (LEUt5m)
   leucinec [cytosol] => leucinem [mitochondrium]

10. TransportVal (VALt5m)
   valinec [cytosol] => valinem [mitochondrium]

11. TransportSer (r1435)
   serinec [cytosol] => serinem [mitochondrium]

12. TransportGly (GLYtm)
   glycinec [cytosol] <=> glycinem [mitochondrium]

13. mlthf Transport (MLTHFtm)
   5_10methyleneTHFc [cytosol] <=> 5_10methyleneTHFm [mitochondrium]

14. Transport_folate (r0962)
   folatec [cytosol] => folatem [mitochondrium]
   Genes: G_ENSG00000164933

15. TransportFormate (FORtm)
   formatem [mitochondrium] <=> formatec [cytosol]

16. FumSucAntiporter (SUCFUMtm)
   fumaratec [cytosol] + succinatem [mitochondrium] <=> fumaratem [mitochondrium] + succinatec [cytosol]
   Genes: G_ENSG00000183048

17. SLC25A10 (FUMtm)
   fumaratec [cytosol] + Pim [mitochondrium] <=> fumaratem [mitochondrium] + Pic [cytosol]
   Genes: G_ENSG00000183048

18. TrasportGSH (r0885)
   GSHc [cytosol] + Pim [mitochondrium] <=> GSHm [mitochondrium] + Pic [cytosol]
   Genes: G_ENSG00000183048

19. SLC25A2 (r2420)
   Hc [cytosol] + Pic [cytosol] => Hm [mitochondrium] + Pim [mitochondrium]
   Genes: G_ENSG00000075415

20. MPC (PYRt2m)
   Hc [cytosol] + pyruvatec [cytosol] <=> Hm [mitochondrium] + pyruvatem [mitochondrium]
   Genes: G_ENSG00000060762 or G_ENSG00000143158 or G_ENSG00000155380

21. SLC25A1 (HMR_4964)
   citratem [mitochondrium] + Hm [mitochondrium] + malatec [cytosol] <=> citratec [cytosol] + Hc [cytosol] + malatem [mitochondrium]
   Genes: G_ENSG00000100075

22. GluCarrier (GLUt2m)
   glutamatec [cytosol] + Hc [cytosol] => glutamatem [mitochondrium] + Hm [mitochondrium]
   Genes: G_ENSG00000177542 or G_ENSG00000182902

23. TransportLys (LYStm)
   Hm [mitochondrium] + lysinec [cytosol] => Hc [cytosol] + lysinem [mitochondrium]
   Genes: G_ENSG00000102743 or G_ENSG00000120329

24. GLAST (ASPGLUm)
   aspartatem [mitochondrium] + glutamatec [cytosol] + Hc [cytosol] => aspartatec [cytosol] + glutamatem [mitochondrium] + Hm [mitochondrium]
   Genes: G_ENSG00000004864 or G_ENSG00000115840

25. Transport3SALA (3SALAASPm)
   3sulfinoalaninec [cytosol] + aspartatem [mitochondrium] <=> 3sulfinoalaninem [mitochondrium] + aspartatec [cytosol]
   Genes: G_ENSG00000004864 or G_ENSG00000115840

26. ORNT (ORNt4m)
   citrullinem [mitochondrium] + Hc [cytosol] + ornithinec [cytosol] => citrullinec [cytosol] + Hm [mitochondrium] + ornithinem [mitochondrium]
   Genes: G_ENSG00000102743 or G_ENSG00000120329

27. Transport4mop (4MOPt2im)
   4mopc [cytosol] + Hc [cytosol] => 4mopm [mitochondrium] + Hm [mitochondrium]

28. Transport3mob (3MOBt2im)
   3mobc [cytosol] + Hc [cytosol] => 3mobm [mitochondrium] + Hm [mitochondrium]

29. SLC25A11 (AKGMALtm)
   AKGc [cytosol] + malatem [mitochondrium] <=> AKGm [mitochondrium] + malatec [cytosol]
   Genes: G_ENSG00000108528 or G_ENSG00000183048

30. translocase (CARN160t_m)
   carnitinem [mitochondrium] + palmitoyl_carnitinec [cytosol] <=> carnitinec [cytosol] + palmitoyl_carnitinem [mitochondrium]
   Genes: G_ENSG00000178537

31. TransportPropCoA (PPCOAtm)
   propCoAc [cytosol] => propCoAm [mitochondrium]

32. Transport_glycerol3P (GLYC3Ptm)
   glycerol3Pc [cytosol] => glycerol3Pm [mitochondrium]

33. Transport_DHAP (DHAPtm)
   DHAPm [mitochondrium] => DHAPc [cytosol]